Pathway: Degradation of aromatic compounds - Methanonatronarchaeum sp. AMET-Sl
KEGG pathway meae01220
Organism: Methanonatronarchaeum sp. AMET-Sl (Prokaryotes > Archaea > Methanobacteriota > Methanonatronarchaeum)
The steps and any description are KEGG's general ones. This genome's genes are matched to them by orthology.
Class: Pathway map

Microorganisms are known to be capable of degrading diverse chemical substances including man-made chemicals in the environment that are mostly aromatic compounds. This diagram illustrates combination patterns of reaction modules for biodegradation of aromatic compounds, consisting of three main types of ring dihydroxylation modules, followed by meta- or ortho-cleavage modules, together with an optional preprocessing module for converting methyl group to carboxyl group on the aromatic ring.

## Reactions
- Phenol => 4-Hydroxybenzoate. 4-Hydroxybenzoate <=> Phenol + CO2 (R01238, EC 4.1.1.61). Catalysed by flavin prenyltransferase: QEN48_05825.
